Drug metabolism - cytochrome P450 in Klebsiella aerogenes (metagenomic species pangenome msp_0157)
Subsystem of Gut microbiome atlas model msp_0157, a genome-scale metabolic model of Klebsiella aerogenes (metagenomic species pangenome msp_0157). It holds 3 reactions.
The model file names no subsystems; reactions are grouped by the subsystem or pathway that their identifiers have in BiGG, VMH, KEGG or MetaCyc, so a group may be only a fragment of its pathway.

- NADH + H+ + Aldophosphamide ⇌ NAD + Alcophosphamide in the cytosol. alcophosphamide:NAD+ oxidoreductase (EC 1.1.1.1), no gene assigned.
- NADH + H+ + 3-Carbamoyl-2-phenylpropionaldehyde → NAD + 2-Phenyl-1,3-propanediol monocarbamate in the cytosol. 2-phenyl-1,3-propanediol monocarbamate:NAD+ oxidoreductase (EC 1.1.1.1), no gene assigned.
- NADH + H+ + 5-Phenyl-1,3-oxazinane-2,4-dione → NAD + 4-Hydroxy-5-phenyltetrahydro-1,3-oxazin-2-one in the cytosol. 4-hydroxy-5-phenyltetrahydro-1,3-oxazin-2-one:NAD+ oxidoreductase (EC 1.1.1.1), no gene assigned.